One subsystem of filtered-Reactions.tbl (DriesClose/Validation-PaRMMoSaHN), a genome-scale metabolic model of an organism or community that the file does not name: 7 reactions and 9 genes.

1. hydrogen-carbonate:L-glutamine amido-ligase (ADP-forming, carbamate-phosphorylating), EC 6.3.5.5, 2.7.2.9
   H2O + 2 ATP + L-Glutamine + H2CO3 → 2 H+ + 2 ADP + Phosphate + L-Glutamate + Carbamoylphosphate  (cytosol)
   Genes: (KMAKEL_05115 or KMAKEL_11735 or KMAKEL_12710) and KMAKEL_05120

2. Acetyl-CoA:L-glutamate N-acetyltransferase, EC 2.3.1.1
   L-Glutamate + Acetyl-CoA → H+ + CoA + N-Acetyl-L-glutamate  (cytosol)
   Genes: KMAKEL_05590

3. ATP:N-acetyl-L-glutamate 5-phosphotransferase, EC 2.7.2.8
   ATP + N-Acetyl-L-glutamate ⇌ ADP + n-acetylglutamyl-phosphate  (cytosol)
   Genes: KMAKEL_05585

4. N-acetyl-L-glutamate-5-semialdehyde:NADP+ 5-oxidoreductase (phosphrylating), EC 1.2.1.38
   Phosphate + NADP + 2-Acetamido-5-oxopentanoate ⇌ H+ + NADPH + n-acetylglutamyl-phosphate  (cytosol)
   Genes: KMAKEL_05595

5. L-Citrulline:L-aspartate ligase (AMP-forming), EC 6.3.4.5
   ATP + L-Aspartate + Citrulline → 2 H+ + AMP + PPi + L-Argininosuccinate  (cytosol)
   Genes: KMAKEL_05600

6. 2-(Nomega-L-arginino)succinate arginine-lyase (fumarate-forming), EC 4.3.2.1
   L-Argininosuccinate ⇌ Fumarate + L-Arginine  (cytosol)
   Genes: KMAKEL_01325

7. rxn07456, EC 6.3.5.5, 2.7.2.9
   NH3 + 2 ATP + H2CO3 → 2 H+ + 2 ADP + Phosphate + Carbamoylphosphate  (cytosol)
   Genes: (KMAKEL_05115 or KMAKEL_11735 or KMAKEL_12710) and KMAKEL_05120

Genes: KMAKEL_05590, KMAKEL_05115, KMAKEL_11735, KMAKEL_12710, KMAKEL_05120, KMAKEL_01325, KMAKEL_05600, KMAKEL_05585, KMAKEL_05595

Subsystem: L-arginine biosynthesis III (via N-acetyl-L-citrulline)